1912894.3 (emmamglass/ProbioticsAndWomensHealth): Purine metabolism
Organism: Bacteroides ovatus
75 reactions and 95 genes.
The model file names no subsystems; reactions are grouped by the subsystem or pathway that their identifiers have in BiGG, VMH, KEGG or MetaCyc, so a group may be only a fragment of its pathway.
Gene identifiers with a prefix, such as bxy:BXY_35230, appear to be sequence matches in KEGG and can belong to other species.

1. Atp:Damp Phosphotransferase (rxn32473_c), EC 2.7.4.11, 2.7.4.3
   dAMP + ATP + H+ <=> ADP + dADP  (cytosol)
   Genes: bxy:BXY_35230

2. Dadp Phosphotransferase (rxn31847_c), EC 2.7.4.6
   ATP + dADP <=> dATP + ADP  (cytosol)
   Genes: boa:Bovatus_04042

3. dATP:pyruvate 2-O-phosphotransferase (rxn35439_c), EC 2.7.1.40
   Phosphoenolpyruvate + H+ + dADP <=> Pyruvate + dATP  (cytosol)
   Genes: mlp:MLM_2537 or bxy:BXY_20210

4. GTP:pyruvate 2-O-phosphotransferase (rxn35442_c), EC 2.7.1.40
   GDP + Phosphoenolpyruvate + H+ <=> Pyruvate + GTP  (cytosol)
   Genes: mlp:MLM_2537 or bxy:BXY_20210

5. dATP:pyruvate O2-phosphotransferase (rxn35430_c), EC 2.7.1.40
   Phosphoenolpyruvate + H+ + dGDP <=> Pyruvate + dGTP  (cytosol)
   Genes: mlp:MLM_2537 or bxy:BXY_20210

6. Dgdp Phosphotransferase (rxn33383_c), EC 2.7.4.6
   dGDP + ATP <=> dGTP + ADP  (cytosol)
   Genes: boa:Bovatus_04042

7. 2'-Deoxyguanosine 5'-triphosphate diphosphohydrolase (rxn32974_c), EC 3.6.1.-, 3.6.1.19
   H2O + dGTP => PPi + 2 H+ + dGMP  (cytosol)
   Genes: ntr:B0W44_04475 or bxy:BXY_22600 or bth:BT_4350

8. 2'-Deoxyguanosine 5'-monophosphate phosphohydrolase (rxn32378_c), EC 3.1.3.5
   dGMP + H2O => Deoxyguanosine + Phosphate  (cytosol)
   Genes: bxy:BXY_10430 or boa:Bovatus_04287 or boa:Bovatus_02639 or bxy:BXY_06030 or dun:FDZ78_08885 or ble:BleG1_3371

9. dGTP triphosphohydrolase (rxn01352_c), EC 3.1.5.1
   H2O + dGTP <=> Deoxyguanosine + H+ + Triphosphate  (cytosol)
   Genes: boa:Bovatus_03595

10. Dgmp Phosphotransferase (rxn32939_c), EC 2.7.4.12, 2.7.4.8
   ATP + H+ + dGMP <=> ADP + dGDP  (cytosol)
   Genes: boa:Bovatus_01960

11. 2'-Deoxyguanosine 5'-diphosphate:oxidized-thioredoxin (rxn30429_c), EC 1.17.4.1
   GDP + trdrd <=> H2O + dGDP + trdox  (cytosol)
   Genes: pbq:C3V37_05905 or fro:AALO17_21840 or boa:Bovatus_02216

12. 2'-Deoxyadenosine 5'-diphosphate:oxidized-thioredoxin (rxn30428_c), EC 1.17.4.1
   ADP + trdrd <=> H2O + dADP + trdox  (cytosol)
   Genes: pbq:C3V37_05905 or fro:AALO17_21840 or boa:Bovatus_02216

13. Adenylokinase (rxn27685_c), EC 2.7.4.3
   ATP + AMP + H+ <=> 2 ADP  (cytosol)
   Genes: bxy:BXY_35230

14. Adenylate Cyclase, Nucleus (rxn35429_c), EC 4.6.1.1
   ATP => cAMP + PPi + H+  (cytosol)
   Genes: camu:CA2015_3809 or aqd:D1816_19155 or gba:J421_5846 or arp:NIES39_E02730 or lep:Lepto7376_4199 or mesw:A9K65_013865 or lfs:HFV01_24045 or dori:FH5T_13955 or lbo:LBWT_16550 or boa:Bovatus_03669 or mic:Mic7113_1153 or len:LEP3755_10520 or sulr:B649_05835 or ter:Tery_3412 or bof:FQV39_14950 or rga:RGR602_CH00817 or rhl:LPU83_pLPU83d0820

15. Adenosine 3',5'-Phosphate 5'-Nucleotidohydrolase, Nucleus (rxn35432_c), EC 3.1.4.17, 3.1.4.53
   H2O + cAMP => AMP + H+  (cytosol)
   Genes: aalg:AREALGSMS7_03942 or ncv:NCAV_1099 or ccx:COCOR_07776 or dfe:Dfer_0992 or dor:Desor_1602 or abg:Asbog_00586 or eio:H9L01_08020 or fsy:FsymDg_3445

16. Guanylate Cyclase, Nucleus (rxn35443_c), EC 4.6.1.1, 4.6.1.2
   GTP => cGMP + PPi + H+  (cytosol)
   Genes: camu:CA2015_3809 or aqd:D1816_19155 or gba:J421_5846 or arp:NIES39_E02730 or lep:Lepto7376_4199 or mesw:A9K65_013865 or lfs:HFV01_24045 or dori:FH5T_13955 or lbo:LBWT_16550 or boa:Bovatus_03669 or mic:Mic7113_1153 or len:LEP3755_10520 or sulr:B649_05835 or ter:Tery_3412 or bof:FQV39_14950 or rga:RGR602_CH00817 or rhl:LPU83_pLPU83d0820

17. Sulfate Adenylyltransferase (rxn33490_c), EC 2.7.7.4
   PPi + APS => Sulfate + ATP  (cytosol)
   Genes: alus:STSP2_00020 or boa:Bovatus_00262 or swp:swp_1589 or fer:FNB15_04195 or gxl:H845_1736 or boa:Bovatus_00263 or rpb:RPB_1042 or fte:Fluta_3921 or aol:S58_11700

18. Adenylylsulfate Kinase (rxn27688_c), EC 2.7.1.25
   ATP + APS <=> ADP + 3-phosphoadenylylsulfate + H+  (cytosol)
   Genes: alus:STSP2_00020 or boa:Bovatus_00261 or fer:FNB15_04195 or gxl:H845_1736 or rpb:RPB_1042 or aol:S58_11700

19. Glutamine Ribosylpyrophosphate 5-Phosphate Amidotransferase (rxn28100_c), EC 2.4.2.14
   PRPP + H2O + L-Glutamine => 5-Phosphoribosylamine + PPi + L-Glutamate + H+  (cytosol)
   Genes: boa:Bovatus_01193 or bxy:BXY_36930

20. Phosphoribosylglycinamide Synthetase (rxn27916_c), EC 6.3.4.13
   ATP + Glycine + 5-Phosphoribosylamine => GAR + ADP + Phosphate + H+  (cytosol)
   Genes: boa:Bovatus_03342

21. Phosphoribosylglycinamide Formyltransferase (rxn32750_c), EC 2.1.2.2
   10-Formyltetrahydrofolate + GAR <=> H+ + Tetrahydrofolate + N-Formyl-GAR  (cytosol)
   Genes: boa:Bovatus_00935 or boa:Bovatus_03492

22. 10-Formyltetrahydrofolate:5'-phosphoribosyl-5-amino-4- (rxn27692_c), EC 2.1.2.3
   10-Formyltetrahydrofolate + AICAR <=> FAICAR + Tetrahydrofolate  (cytosol)
   Genes: bxy:BXY_48630 or boa:Bovatus_01231

23. IMP 1,2-hydrolase (decyclizing) (rxn30710_c), EC 2.1.2.3, 3.5.4.10
   FAICAR => IMP + H2O  (cytosol)
   Genes: bxy:BXY_48630 or boa:Bovatus_01231

24. ADENYLOSUCCINATE-SYNTHASE-RXN (rxn27686_c), EC 6.3.4.4
   GTP + L-Aspartate + IMP => Adenylosuccinate + Phosphate + GDP + 2 H+  (cytosol)
   Genes: bxy:BXY_14900

25. 6-N-(1,2-dicarboxyethyl)AMP AMP-lyase (rxn27708_c), EC 4.3.2.2
   Adenylosuccinate <=> AMP + Fumarate  (cytosol)
   Genes: boa:Bovatus_03986

26. 6-N-(1,2-Dicarboxyethyl)Amp Amp-Lyase (rxn35698_c), EC 4.3.2.2
   SAICAR <=> Fumarate + AICAR  (cytosol)
   Genes: boa:Bovatus_03986

27. IMP dehydrogenase (rxn27944_c), EC 1.1.1.205
   H2O + NAD + IMP <=> XMP + NADH + H+  (cytosol)
   Genes: boa:Bovatus_03970 or mjh:JH146_0021

28. Xanthosine 5'-Phosphate Phosphohydrolase (rxn33762_c), EC 3.1.3.5
   H2O + XMP => Xanthosine + Phosphate  (cytosol)
   Genes: bxy:BXY_10430 or boa:Bovatus_04287 or boa:Bovatus_02639 or bxy:BXY_06030 or dun:FDZ78_08885 or ble:BleG1_3371

29. Gmp Synthetase (rxn27919_c), EC 6.3.4.1, 6.3.5.2
   ATP + NH3 + XMP => PPi + AMP + 3 H+ + GMP  (cytosol)
   Genes: boa:Bovatus_02413 or chv:CHELV3228_0390 or boa:Bovatus_04532

30. 5'-AMP nucleotidase (rxn30908_c), EC 3.1.3.5
   GMP + H2O <=> Phosphate + Guanosine  (cytosol)
   Genes: bxy:BXY_10430 or boa:Bovatus_04287 or boa:Bovatus_02639 or bxy:BXY_06030 or dun:FDZ78_08885 or ble:BleG1_3371

31. Guanylate Kinase (rxn32176_c), EC 2.7.4.8
   ATP + H+ + GMP <=> ADP + GDP  (cytosol)
   Genes: boa:Bovatus_01960

32. GMP synthase (rxn38134_c), EC 6.3.5.2
   H2O + ATP + L-Glutamine + XMP => PPi + AMP + L-Glutamate + 3 H+ + GMP  (cytosol)
   Genes: boa:Bovatus_02413 or chv:CHELV3228_0390 or boa:Bovatus_04532

33. 5'-AMP nucleotidase (rxn30907_c), EC 3.1.3.5, 3.1.3.99
   H2O + IMP <=> Inosine + Phosphate  (cytosol)
   Genes: bxy:BXY_10430 or boa:Bovatus_04287 or boa:Bovatus_02639 or bxy:BXY_06030 or dun:FDZ78_08885 or ble:BleG1_3371

34. Phosphoribosylformylglycinamidine Synthase (rxn32174_c), EC 6.3.5.3
   H2O + ATP + L-Glutamine + N-Formyl-GAR => ADP + Phosphate + L-Glutamate + H+ + 5'-Phosphoribosylformylglycinamidine  (cytosol)
   Genes: bxy:BXY_47110

35. Phosphoribosylformylglycinamidine Cyclo-Ligase (rxn32851_c), EC 6.3.3.1
   5'-Phosphoribosylformylglycinamidine + ATP <=> AIR + ADP + Phosphate + H+  (cytosol)
   Genes: boa:Bovatus_04493

36. 3.6.4.9-RXN (rxn38233_c), EC 3.6.1.15, 3.6.1.3, 3.6.1.5
   H2O + ATP => ADP + Phosphate + H+  (cytosol)
   Genes: thef:E1B22_11400 or saf:SULAZ_1426 or bfx:BC359_08535 or boa:Bovatus_00526 or aoe:Clos_1066

37. Guanine Deaminase (rxn33256_c), EC 3.5.4.3
   Guanine + H2O + H+ => XAN + NH3  (cytosol)
   Genes: boa:Bovatus_00163

38. Xmp:Pyrophosphate Phosphoribosyltransferase (rxn33365_c), EC 2.4.2.22, 2.4.2.8
   PRPP + XAN => PPi + H+ + XMP  (cytosol)
   Genes: bxy:BXY_16440 or bth:BT_4386

39. Xanthosine:Orthophosphate Ribosyltransferase (rxn33382_c), EC 2.4.2.-, 2.4.2.1
   XAN + Ribose 1-phosphate => Phosphate + Xanthosine  (cytosol)
   Genes: boa:Bovatus_02451

40. ATP:IDP phosphotransferase (rxn33573_c), EC 2.7.4.6
   IDP + ATP <=> ITP + ADP  (cytosol)
   Genes: boa:Bovatus_04042

41. Inosine 5'-triphosphate pyrophosphohydrolase (rxn32148_c), EC 3.6.1.-, 3.6.1.19, 3.6.1.8
   H2O + ITP => PPi + 2 H+ + IMP  (cytosol)
   Genes: ntr:B0W44_04475 or bxy:BXY_22600 or bth:BT_4350

42. ATP:ADP phosphatransferase (rxn14393_c)
   =>
   Genes: boa:Bovatus_04042 Closed in the default model.

43. Gdp Phosphotransferase (rxn33024_c), EC 2.7.4.6
   GDP + ATP <=> ADP + GTP  (cytosol)
   Genes: boa:Bovatus_04042

44. Atp:Didp Phosphotransferase (rxn02517_c), EC 2.7.4.6
   dIDP + ATP <=> dITP + ADP  (cytosol)
   Genes: boa:Bovatus_04042

45. 2'-Deoxyinosine-5'-triphosphate pyrophosphohydrolase (rxn02518_c), EC 3.6.1.-, 3.6.1.19
   H2O + dITP => dIMP + PPi + 2 H+  (cytosol)
   Genes: ntr:B0W44_04475 or bxy:BXY_22600 or bth:BT_4350

46. 2',3'-Cyclic GMP 3'-nucleotidohydrolase (rxn19339_c), EC 3.1.4.16
   2',3'-Cyclic GMP + H2O <=> Gp + H+  (cytosol)
   Genes: boa:Bovatus_00339

47. 3'-nucleotidase (GMP) (rxn17765_c), EC 3.1.3.6
   H2O + Gp => Guanosine + Phosphate  (cytosol)
   Genes: boa:Bovatus_00339

48. 2',3'-Cyclic AMP 3'-nucleotidohydrolase (rxn19338_c), EC 3.1.4.16
   2',3'-Cyclic AMP + H2O <=> 3'-AMP + H+  (cytosol)
   Genes: boa:Bovatus_00339

49. 3'-Adenosine monophosphate phosphohydrolase (rxn17763_c), EC 3.1.3.6
   H2O + 3'-AMP => Adenosine + Phosphate  (cytosol)
   Genes: boa:Bovatus_00339

50. Purine Nucleoside Phosphorylase (rxn30188_c), EC 2.4.2.1
   Phosphate + Adenosine <=> Adenine + Ribose 1-phosphate  (cytosol)
   Genes: boa:Bovatus_02451

51. Amp Phosphoribohydrolase (rxn15018_c), EC 3.2.2.4
   H2O + AMP <=> alpha-D-Ribose 5-phosphate + Adenine  (cytosol)
   Genes: boa:Bovatus_00758 or hmar:HVMH_2005

52. ADENPRIBOSYLTRAN-RXN (rxn38024_c), EC 2.4.2.7, 2.4.2.8
   PRPP + Adenine => PPi + AMP + H+  (cytosol)
   Genes: boa:Bovatus_03358 or bth:BT_4386

53. Deoxyadenosine:orthophosphate ribosyltransferase (rxn01859_c), EC 2.4.2.1
   Adenine + deoxyribose-1-phosphate => Phosphate + Deoxyadenosine  (cytosol)
   Genes: boa:Bovatus_02451

54. Inosine:Phosphate Alpha-D-Ribosyltransferase (rxn01358_c), EC 2.4.2.1, 2.4.2.15
   HYXN + Ribose 1-phosphate => Phosphate + Inosine  (cytosol)
   Genes: boa:Bovatus_02451

55. Purine Nucleoside Phosphorylase (rxn30189_c), EC 2.4.2.1, 2.4.2.15
   Guanine + Ribose 1-phosphate => Phosphate + Guanosine  (cytosol)
   Genes: boa:Bovatus_02451

56. APS:ATP adenylyltransferase (rxn35431_c), EC 2.7.7.53
   ATP + APS => Sulfate + H+ + AppppA  (cytosol)
   Genes: paeq:R50912_01205 or dma:DMR_24830 or mets:DK389_12320

57. Bis(5'-Nucleosyl)-Tetraphosphatase (Symmetrical) (rxn35438_c), EC 3.6.1.41
   AppppA + H2O <=> 2 ADP  (cytosol)
   Genes: zpa:C3497_12310

58. ADP:ATP adenylyltransferase (rxn35428_c), EC 2.7.7.53
   ATP + ADP => Phosphate + H+ + AppppA  (cytosol)
   Genes: paeq:R50912_01205 or dma:DMR_24830 or mets:DK389_12320

59. 5'-Nucleotidase (rxn31973_c), EC 3.1.3.5
   H2O + AMP => Phosphate + Adenosine  (cytosol)
   Genes: bxy:BXY_10430 or boa:Bovatus_04287 or boa:Bovatus_02639 or bxy:BXY_06030 or dun:FDZ78_08885 or ble:BleG1_3371

60. 2'-Deoxyadenosine 5'-monophosphate phosphohydrolase (rxn33474_c), EC 3.1.3.5
   H2O + dAMP => Deoxyadenosine + Phosphate  (cytosol)
   Genes: bxy:BXY_10430 or boa:Bovatus_04287 or boa:Bovatus_02639 or bxy:BXY_06030 or dun:FDZ78_08885 or ble:BleG1_3371

61. Gtp Diphosphokinase (rxn33193_c), EC 2.7.6.5
   ATP + GTP <=> Guanosine 5'-triphosphate,3'-diphosphate + AMP + 2 H+  (cytosol)
   Genes: boa:Bovatus_04282 or boa:Bovatus_00942

62. Guanosine-5'-Triphosphate,3'-Diphosphate Pyrophosphatase (rxn33412_c), EC 3.6.1.11, 3.6.1.40
   H2O + Guanosine 5'-triphosphate,3'-diphosphate => Phosphate + H+ + Guanosine 3',5'-bis(diphosphate)  (cytosol)
   Genes: tav:G4V39_10830 or top:TOPB45_0837 or boa:Bovatus_01208

63. Guanosine-3',5'-bis(diphosphate) 3'-pyrophosphohydrolase (rxn33062_c), EC 3.1.7.2
   Guanosine 3',5'-bis(diphosphate) + H2O => PPi + GDP  (cytosol)
   Genes: boa:Bovatus_04282 or boa:Bovatus_00942

64. Diphosphate 5-Phospho-Alpha-D-Ribosyltransferase (rxn32386_c), EC 2.4.2.22, 2.4.2.7, 2.4.2.8
   PRPP + Guanine => PPi + H+ + GMP  (cytosol)
   Genes: bxy:BXY_16440 or boa:Bovatus_03358 or bth:BT_4386

65. 1-(5'-Phosphoribosyl)-5-Amino-4-Imidazolecarboxamide:Pyrophosphate Phosphoribosyltransferase (rxn03039_c), EC 2.4.2.7
   5-Amino-4-imidazolecarboxyamide + PRPP => AICAR + PPi + H+  (cytosol)
   Genes: boa:Bovatus_03358

66. Deoxyguanosine:orthophosphate ribosyltransferase (rxn01446_c), EC 2.4.2.1, 2.4.2.4
   deoxyribose-1-phosphate + Guanine => Phosphate + Deoxyguanosine  (cytosol)
   Genes: boa:Bovatus_02451

67. Deoxyinosine:orthophosphate ribosyltransferase (rxn01985_c), EC 2.4.2.1, 2.4.2.4
   HYXN + deoxyribose-1-phosphate => Deoxyinosine + Phosphate  (cytosol)
   Genes: boa:Bovatus_02451

68. XTP pyrophosphohydrolase (rxn01962_c), EC 3.6.1.-, 3.6.1.19, 3.6.1.66
   XTP + H2O => PPi + 2 H+ + XMP  (cytosol)
   Genes: ntr:B0W44_04475 or bxy:BXY_22600 or bth:BT_4350

69. GTP diphosphohydrolase (diphosphate-forming) (rxn33568_c), EC 3.6.1.19, 3.6.1.8
   H2O + GTP => PPi + 2 H+ + GMP  (cytosol)
   Genes: ntr:B0W44_04475 or bxy:BXY_22600 or bth:BT_4350

70. Phosphoribosylaminoimidazole-Succinocarboxamide Synthetase (rxn37546_c), EC 6.3.2.6
   5'-Phosphoribosyl-4-carboxy-5-aminoimidazole + ATP + L-Aspartate => ADP + Phosphate + 2 H+ + SAICAR  (cytosol)
   Genes: boa:Bovatus_04502

71. 5-carboxyamino-1-(5-phospho-D-ribosyl)imidazole carboxymutase (rxn05115_c), EC 5.4.99.18
   5'-Phosphoribosyl-4-carboxy-5-aminoimidazole => 5-phosphoribosyl-5-carboxyaminoimidazole + H+  (cytosol)
   Genes: bxy:BXY_17040

72. Allantoinase (rxn19141_c), EC 3.5.2.5
   (S)-(+)-allantoin + H2O => Allantoate + H+  (cytosol)
   Genes: pcr:Pcryo_1919

73. Hypoxanthine Phosphoribosyltransferase (rxn32969_c), EC 2.4.2.8
   PRPP + HYXN => PPi + H+ + IMP  (cytosol)
   Genes: bth:BT_4386

74. Adp-Ribose Pyrophosphatase (rxn28560_c), EC 3.6.1.-, 3.6.1.13, 3.6.1.21
   ADPribose + H2O => AMP + 2 H+ + ribose-5-phosphate  (cytosol)
   Genes: boa:Bovatus_01892

75. Urea amidohydrolase (rxn00101_c), EC 3.5.1.5
   Urea + H2O + 2 H+ => CO2 + 2 NH3  (cytosol)